Drug metabolism - cytochrome P450 in Paracoccus yeei
Subsystem of 147645.106 (emmamglass/ProbioticsAndWomensHealth), a genome-scale metabolic model of Paracoccus yeei. It holds 7 reactions and 29 genes.
The model file names no subsystems; reactions are grouped by the subsystem or pathway that their identifiers have in BiGG, VMH, KEGG or MetaCyc, so a group may be only a fragment of its pathway.
The model names genes by KEGG entries, such as pye:A6J80_20770. These are probably homologs, not this organism's own genes.

reaction | equation | compartment | EC | gene rule | PMID
rxn11808_c: 4-Glutathionyl Cyclophosphamide Hydrolase | Aldophosphamide + GSH ⇌ 4-Glutathionyl cyclophosphamide + H2O | cytosol | 2.5.1.18 | pye:A6J80_20770 or pye:A6J80_09380 or pamn:JCM7685_0638 or syr:SynRCC307_0797 or sjp:SJA_C1-19860 or app:CAP2UW1_3233 or rbd:ALSL_1589 or pye:A6J80_12120 or hfr:G5S34_04780 or hoh:Hoch_1299 or pmut:DPM13_06665 or pye:A6J80_11945 or pye:A6J80_04885 or pye:A6J80_18350 or rei:IE4771_CH02449 or pye:A6J80_18265 | -
rxn11834_c: 2-phenyl-1,3-propanediol monocarbamate:NAD+ oxidoreductase | 2-Phenyl-1,3-propanediol monocarbamate + NAD ⇌ 3-Carbamoyl-2-phenylpropionaldehyde + NADH + H+ | cytosol | 1.1.1.1 | bce:BC3498 or ret:RHE_PF00203 or scl:sce0475 or rle:pRL100135 or std:SPPN_10495 or pye:A6J80_08915 or bbr:BB0342 or pye:A6J80_09900 or ret:RHE_PB00029 or nen:NCHU2750_03280 or rpb:RPB_0946 | -
rxn11838_c: 4-hydroxy-5-phenyltetrahydro-1,3-oxazin-2-one:NAD+ oxidoreductase | 4-Hydroxy-5-phenyltetrahydro-1,3-oxazin-2-one + NAD → 5-Phenyl-1,3-oxazinane-2,4-dione + NADH + H+ | cytosol | 1.1.1.1 | bce:BC3498 or ret:RHE_PF00203 or scl:sce0475 or rle:pRL100135 or std:SPPN_10495 or pye:A6J80_08915 or bbr:BB0342 or pye:A6J80_09900 or ret:RHE_PB00029 or nen:NCHU2750_03280 or rpb:RPB_0946 | -
rxn11809_c: alcophosphamide:NAD+ oxidoreductase | NADH + H+ + Aldophosphamide ⇌ Alcophosphamide + NAD | cytosol | 1.1.1.1 | bce:BC3498 or ret:RHE_PF00203 or scl:sce0475 or rle:pRL100135 or std:SPPN_10495 or pye:A6J80_08915 or bbr:BB0342 or pye:A6J80_09900 or ret:RHE_PB00029 or nen:NCHU2750_03280 or rpb:RPB_0946 | -
rxn12039_c: Demethylcitalopram:Oxygen Oxidoreductase(Deaminating)(Flavin-Containing) | Demethylcitalopram + H2O + O2 → Methanamine + Citalopram aldehyde + H2O2 | cytosol | 1.4.3.4 | rle:pRL110538 or hvn:EI420_04030 | -
rxn12038_c: Citalopram:oxygen oxidoreductase(deaminating)(flavin-containing) | Citalopram + H2O + O2 ⇌ (CH3)2NH + H2O2 + Citalopram aldehyde | cytosol | 1.4.3.4 | rle:pRL110538 or hvn:EI420_04030 | -
rxn11875_c: Didemethylcitalopram:Oxygen Oxidoreductase(Deaminating)(Flavin-Containing) | Didemethylcitalopram + H2O + O2 → NH3 + H2O2 + Citalopram aldehyde | cytosol | 1.4.3.4 | rle:pRL110538 or hvn:EI420_04030 | -

Genes: pye:A6J80_20770, pye:A6J80_09380, pamn:JCM7685_0638, syr:SynRCC307_0797, sjp:SJA_C1-19860, app:CAP2UW1_3233, rbd:ALSL_1589, pye:A6J80_12120, hfr:G5S34_04780, hoh:Hoch_1299, pmut:DPM13_06665, pye:A6J80_11945, pye:A6J80_04885, pye:A6J80_18350, rei:IE4771_CH02449, pye:A6J80_18265, bce:BC3498, ret:RHE_PF00203, scl:sce0475, rle:pRL100135, std:SPPN_10495, pye:A6J80_08915, bbr:BB0342, pye:A6J80_09900, ret:RHE_PB00029, nen:NCHU2750_03280, rpb:RPB_0946, rle:pRL110538, hvn:EI420_04030